One subsystem of iFF708 (Sophlechim/Modelagem-in-silico-de-plataformas-microbianas-em-escala-gen-mica), a genome-scale metabolic model of Saccharomyces cerevisiae S288C: 13 reactions and 9 genes.

1. Nicotinamide-nucleotide adenylyltransferase 1, EC 2.7.7.1
   ATP_C10H16N5O13P3 + nicotinamide mononucleotide_C11H15N2O8P → diphosphate_H4O7P2 + NAD(+)_C21H27N7O14P2  (mitochondrion)
   Genes: NMA1 [YLR328W]

2. NADH kinase POS5, mitochondrial, EC 2.7.1.86
   ATP_C10H16N5O13P3 + NAD(+)_C21H27N7O14P2 → ADP_C10H15N5O10P2 + NADP(+)_C21H28N7O17P3  (mitochondrion)
   Genes: POS5 [YPL188W]

3. NADP phosphatase, EC 3.1.2.-
   NADP(+)_C21H28N7O17P3 → phosphate_H3O4P + NAD(+)_C21H27N7O14P2  (mitochondrion)

4. NAD+ nucleosidase, mitochondrial, EC 3.2.2.5
   NAD(+)_C21H27N7O14P2 → nicotinamide_C6H6N2O + 5-deoxy-D-ribofuranos-5-yl-ADP_C15H23N5O14P2  (mitochondrion)

5. Nicotinamidase, EC 3.5.1.19
   nicotinamide_C6H6N2O ⇌ nicotinate_C6H5NO2 + NH3_H3N  (mitochondrion)
   Genes: PNC1 [YGL037C]

6. Glutamine-dependent NAD(+) synthetase, EC 6.3.5.1
   NH3_H3N + ATP_C10H16N5O13P3 + deamido-NAD(+)_C21H26N6O15P2 → AMP_C10H14N5O7P + diphosphate_H4O7P2 + NAD(+)_C21H27N7O14P2  (mitochondrion)
   Genes: QNS1 [YHR074W]

7. ATP-NADH kinase, EC 2.7.1.-
   ATP_C10H16N5O13P3 + NAD(+)_C21H27N7O14P2 → ADP_C10H15N5O10P2 + NADP(+)_C21H28N7O17P3  (mitochondrion)
   Genes: YEF1 [YEL041W]

8. NAD(+) kinase, EC 2.7.1.23
   ATP_C10H16N5O13P3 + NAD(+)_C21H27N7O14P2 → ADP_C10H15N5O10P2 + NADP(+)_C21H28N7O17P3  (mitochondrion)
   Genes: UTR1 [YJR049C]

9. Nicotinate phosphoribosyltransferase, EC 2.4.2.11
   nicotinate_C6H5NO2 + 5-phospho-alpha-D-ribose 1-diphosphate_C5H13O14P3 → nicotinate D-ribonucleotide_C11H14NO9P + diphosphate_H4O7P2  (mitochondrion)
   Genes: NPT1 [YOR209C]

10. Nicotinamide-nucleotide adenylyltransferase 1, EC 2.7.7.1
   nicotinate D-ribonucleotide_C11H14NO9P + ATP_C10H16N5O13P3 → diphosphate_H4O7P2 + deamido-NAD(+)_C21H26N6O15P2  (mitochondrion)
   Genes: NMA1 [YLR328W]

11. Purine nucleoside phosphorylase, EC 2.4.2.1
   phosphate_H3O4P + adenosine_C10H13N5O4 ⇌ adenine_C5H5N5 + alpha-D-ribose 1-phosphate_C5H11O8P  (mitochondrion)
   Genes: PNP1 [YLR209C]

12. Purine nucleoside phosphorylase, EC 2.4.2.1
   guanosine_C10H13N5O5 + phosphate_H3O4P ⇌ guanine_C5H5N5O + alpha-D-ribose 1-phosphate_C5H11O8P  (mitochondrion)
   Genes: PNP1 [YLR209C]

13. Nicotinate-nucleotide pyrophosphorylase [carboxylating], EC 2.4.2.19
   5-phospho-alpha-D-ribose 1-diphosphate_C5H13O14P3 + quinolinate_C7H5NO4 → nicotinate D-ribonucleotide_C11H14NO9P + CO2_CO2 + diphosphate_H4O7P2  (mitochondrion)
   Genes: BNA6 [YFR047C]

Genes: POS5, QNS1, NPT1, YEF1, PNC1, UTR1, PNP1, NMA1, BNA6

Subsystem: Nicotinic acid synthesis from TRP